One subsystem of Path2Models BMID000000142065, a genome-scale metabolic model of Lactobacillus fermentum (strain CECT 5716): 16 reactions and 14 genes.
The model assigns no subsystems; reactions are grouped by the KEGG pathway of their KEGG reaction, so a group may be only a fragment of its pathway. Arrows are two-way because the pipeline did not curate directions.

1. acetyl-CoA:acetoacetyl-CoA C-acetyltransferase (thioester-hydrolysing, carboxymethyl-forming), EC 2.3.3.10, 4.1.3.5
   H(+) + CoA + (3S)-3-hydroxy-3-methylglutaryl-CoA(5-) <=> acetoacetyl-CoA(4-) + H2O + acetyl-CoA(4-)  (intracellular)
   Genes: LC40_0473

2. Acetyl-CoA:acetyl-CoA C-acetyltransferase, EC 2.3.1.16, 2.3.1.9
   CoA + acetoacetyl-CoA(4-) <=> 2 acetyl-CoA(4-)  (intracellular)
   Genes: LC40_0643

3. Acetyl-CoA:formate C-acetyltransferase, EC 1.97.1.4, 2.3.1.54
   CoA + pyruvate <=> acetyl-CoA(4-) + formate  (intracellular)
   Genes: LC40_0740 or LC40_0741 or LC40_0742 or LC40_0743

4. pyruvate:ferredoxin 2-oxidoreductase (CoA-acetylating), EC 1.2.7.-, 1.2.7.1
   H(+) + CO(2) + reduced ferredoxin + acetyl-CoA(4-) <=> CoA + oxidized ferredoxin + pyruvate  (intracellular)
   Genes: LC40_0740 or LC40_0741 or LC40_0742 or LC40_0743

5. pyruvate:pyruvate acetaldehydetransferase (decarboxylating), EC 2.2.1.6, 4.1.3.18
   H(+) + 2 pyruvate <=> CO(2) + 2-acetyllactate  (intracellular)
   Genes: LC40_0670

6. 2-Acetolactate carboxy-lyase, EC 4.1.1.5
   H(+) + 2-acetyllactate <=> CO(2) + (R)-acetoin  (intracellular)
   Genes: LC40_0293

7. (R,R)-Butane-2,3-diol:NAD+ oxidoreductase, EC 1.1.1.4
   H(+) + NADH(2-) + (R)-acetoin <=> (R,R)-butane-2,3-diol + NAD(+)  (intracellular)
   Genes: LC40_0950

8. Succinate-semialdehyde:NAD+ oxidoreductase, EC 1.2.1.16, 1.2.1.24
   2 H(+) + NADH(2-) + succinate(2-) <=> 4-oxobutanoate + H2O + NAD(+)  (intracellular)
   Genes: LC40_0035

9. butanal:NAD+ oxidoreductase (CoA-acylating), EC 1.2.1.10, 1.2.1.57
   H(+) + NADH(2-) + butanoyl-CoA <=> butanal + CoA + NAD(+)  (intracellular)
   Genes: LC40_0201

10. (R)-Acetoin:NAD+ oxidoreductase, EC 1.1.1.303, 1.1.1.4, 1.1.1.5
   H(+) + NADH(2-) + butane-2,3-dione <=> (R)-acetoin + NAD(+)  (intracellular)
   Genes: LC40_0950

11. (S)-3-Hydroxybutanoyl-CoA:NAD+ oxidoreductase, EC 1.1.1.157, 1.1.1.211, 1.1.1.35
   H(+) + NADH(2-) + acetoacetyl-CoA(4-) <=> (S)-3-hydroxybutanoyl-CoA(4-) + NAD(+)  (intracellular)
   Genes: LC40_0650

12. (S)-3-Hydroxybutanoyl-CoA:NADP+ oxidoreductase, EC 1.1.1.157, 1.1.1.35
   H(+) + acetoacetyl-CoA(4-) + NADPH <=> (S)-3-hydroxybutanoyl-CoA(4-) + NADP(+)  (intracellular)
   Genes: LC40_0650

13. Succinate-semialdehyde:NADP+ oxidoreductase, EC 1.2.1.16, 1.2.1.79
   2 H(+) + succinate(2-) + NADPH <=> 4-oxobutanoate + H2O + NADP(+)  (intracellular)
   Genes: LC40_0035

14. 4-aminobutanoate:2-oxoglutarate aminotransferase, EC 2.6.1.19
   4-oxobutanoate + L-glutamate <=> 4-aminobutanoate + 2-oxoglutarate  (intracellular)
   Genes: LC40_1026

15. 4-aminobutyrate transaminase (pyruvate dependent), EC 2.6.1.-, 2.6.1.96
   4-oxobutanoate + L-alanine zwitterion <=> 4-aminobutanoate + pyruvate  (intracellular)
   Genes: LC40_1026

16. Succinate:ubiquinone oxidoreductase, EC 1.3.5.1
   succinate(2-) + Ubiquinone <=> Ubiquinol + fumarate(2-)  (intracellular)
   Genes: LC40_0640

Subsystem: Butanoate metabolism